Pathway: Phenylalanine, tyrosine and tryptophan biosynthesis - Stenotrophomonas maltophilia D457
KEGG pathway smz00400
Organism: Stenotrophomonas maltophilia D457 (Prokaryotes > Bacteria > other Gammaproteobacteria > Stenotrophomonas)
The steps and any description are KEGG's general ones. This genome's genes are matched to them by orthology.
Class: Metabolism > Amino acid metabolism

[Shikimate pathway, phosphoenolpyruvate + erythrose-4P => chorismate (module M00022, complete in this genome)]
Step 1: Phosphoenolpyruvate + D-Erythrose 4-phosphate => 2-Dehydro-3-deoxy-D-arabino-heptonate 7-phosphate. Phosphoenolpyruvate + D-Erythrose 4-phosphate + H2O <=> 2-Dehydro-3-deoxy-D-arabino-heptonate 7-phosphate + Orthophosphate (R01826, EC 2.5.1.54). Catalysed by 3-deoxy-7-phosphoheptulonate synthase: aroH (SMD_0813), aroG (SMD_3803).
Step 2: 2-Dehydro-3-deoxy-D-arabino-heptonate 7-phosphate => 3-Dehydroquinate. 2-Dehydro-3-deoxy-D-arabino-heptonate 7-phosphate <=> 3-Dehydroquinate + Orthophosphate (R03083, EC 4.2.3.4). Catalysed by 3-dehydroquinate synthase: aroB (SMD_3189).
Step 3: 3-Dehydroquinate <=> 3-Dehydroshikimate. 3-Dehydroquinate <=> 3-Dehydroshikimate + H2O (R03084, EC 4.2.1.10). Catalysed by 3-dehydroquinate dehydratase I: SMD_0193; 3-dehydroquinate dehydratase II: aroQ (SMD_3832).
Step 4: 3-Dehydroshikimate <=> Shikimate. Shikimate + NADP+ <=> 3-Dehydroshikimate + NADPH + H+ (R02413, EC 1.1.1.25). Catalysed by shikimate dehydrogenase: aroE (SMD_4041).
Step 5: Shikimate => Shikimate 3-phosphate. ATP + Shikimate <=> ADP + Shikimate 3-phosphate (R02412, EC 2.7.1.71). Catalysed by shikimate kinase: aroK (SMD_3188).
Step 6: Shikimate 3-phosphate <=> 5-O-(1-Carboxyvinyl)-3-phosphoshikimate. Phosphoenolpyruvate + Shikimate 3-phosphate <=> Orthophosphate + 5-O-(1-Carboxyvinyl)-3-phosphoshikimate (R03460, EC 2.5.1.19). Catalysed by 3-phosphoshikimate 1-carboxyvinyltransferase: aroA (SMD_2680).
Step 7: 5-O-(1-Carboxyvinyl)-3-phosphoshikimate => Chorismate. 5-O-(1-Carboxyvinyl)-3-phosphoshikimate <=> Chorismate + Orthophosphate (R01714, EC 4.2.3.5). Catalysed by chorismate synthase: aroC (SMD_3005).

[Tryptophan biosynthesis, chorismate => tryptophan (module M00023, complete in this genome)]
Step 1: Chorismate => Anthranilate. Chorismate + Ammonia <=> Anthranilate + Pyruvate + H2O (R00985, EC 4.1.3.27). Catalysed by anthranilate synthase component I: trpE (SMD_3907); anthranilate synthase component II: pabA (SMD_3905). Alternatively: Chorismate + L-Glutamine <=> Anthranilate + Pyruvate + L-Glutamate (R00986, EC 4.1.3.27). Catalysed by anthranilate synthase component I: trpE; anthranilate synthase component II: pabA.
Step 2: Anthranilate <=> N-(5-Phospho-D-ribosyl)anthranilate. N-(5-Phospho-D-ribosyl)anthranilate + Diphosphate <=> Anthranilate + 5-Phospho-alpha-D-ribose 1-diphosphate (R01073, EC 2.4.2.18). Catalysed by anthranilate phosphoribosyltransferase: trpD (SMD_3904).
Step 3: N-(5-Phospho-D-ribosyl)anthranilate <=> 1-(2-Carboxyphenylamino)-1-deoxy-D-ribulose 5-phosphate (R03509, EC 5.3.1.24). Catalysed by phosphoribosylanthranilate isomerase: trpF (SMD_2999).
Step 4: 1-(2-Carboxyphenylamino)-1-deoxy-D-ribulose 5-phosphate <=> Indoleglycerol phosphate. 1-(2-Carboxyphenylamino)-1-deoxy-D-ribulose 5-phosphate <=> Indoleglycerol phosphate + CO2 + H2O (R03508, EC 4.1.1.48). Catalysed by indole-3-glycerol phosphate synthase: trpC (SMD_3903).
Step 5: Indoleglycerol phosphate <=> L-Tryptophan. L-Serine + Indoleglycerol phosphate <=> L-Tryptophan + D-Glyceraldehyde 3-phosphate + H2O (R02722, EC 4.2.1.20). Catalysed by tryptophan synthase alpha chain: trpA (SMD_2990); tryptophan synthase beta chain: trpB (SMD_2992).

[Phenylalanine biosynthesis, chorismate => phenylpyruvate => phenylalanine (module M00024, complete in this genome)]
Step 1: Chorismate <=> Prephenate (R01715, EC 5.4.99.5). Catalysed by chorismate mutase / prephenate dehydratase: pheA (SMD_2681).
Step 2: Prephenate => Phenylpyruvate. Prephenate <=> Phenylpyruvate + H2O + CO2 (R01373, EC 4.2.1.51). Catalysed by chorismate mutase / prephenate dehydratase: pheA.
Step 3: Phenylpyruvate <=> L-Phenylalanine. L-Phenylalanine + 2-Oxoglutarate <=> Phenylpyruvate + L-Glutamate (R00694, EC 2.6.1.57, 2.6.1.9). Catalysed by histidinol-phosphate aminotransferase: hisC (SMD_1948), SMD_2723; aromatic-amino-acid transaminase: aspC (SMD_0018).

[Tyrosine biosynthesis, chorismate => HPP => tyrosine (module M00025, complete in this genome)]
Step 1: Chorismate <=> Prephenate. Reaction R01715 (pheA), as in step 1 of module M00024.
Step 2: Prephenate <=> 3-(4-Hydroxyphenyl)pyruvate. Prephenate + NAD+ <=> 3-(4-Hydroxyphenyl)pyruvate + CO2 + NADH + H+ (R01728, EC 1.3.1.12). Catalysed by prephenate dehydrogenase: tyrA (SMD_1799).
Step 3: 3-(4-Hydroxyphenyl)pyruvate <=> L-Tyrosine. L-Tyrosine + 2-Oxoglutarate <=> 3-(4-Hydroxyphenyl)pyruvate + L-Glutamate (R00734, EC 2.6.1.57, 2.6.1.9). Catalysed by histidinol-phosphate aminotransferase: hisC, SMD_2723; aromatic-amino-acid transaminase: aspC.

[Further reactions]
  Prephenate => L-Arogenate. Oxaloacetate + L-Arogenate <=> L-Aspartate + Prephenate (R01731, EC 2.6.1.57). Catalysed by aromatic-amino-acid transaminase: aspC.
  L-Arogenate => L-Phenylalanine. L-Arogenate <=> L-Phenylalanine + H2O + CO2 (R00691, EC 4.2.1.51). Catalysed by chorismate mutase / prephenate dehydratase: pheA.
  Indoleglycerol phosphate <=> Indole. Indoleglycerol phosphate <=> Indole + D-Glyceraldehyde 3-phosphate (R02340, EC 4.2.1.20). Catalysed by tryptophan synthase alpha chain: trpA; tryptophan synthase beta chain: trpB.
  Indole => L-Tryptophan. L-Serine + Indole <=> L-Tryptophan + H2O (R00674, EC 4.2.1.20). Catalysed by tryptophan synthase alpha chain: trpA; tryptophan synthase beta chain: trpB.
  L-Phenylalanine => L-Tyrosine. Tetrahydrobiopterin + L-Phenylalanine + Oxygen <=> Dihydrobiopterin + L-Tyrosine + H2O (R01795, EC 1.14.16.1). Catalysed by phenylalanine-4-hydroxylase: phhA (SMD_0029).

[Modules complete in this genome]
  Shikimate pathway, phosphoenolpyruvate + erythrose-4P => chorismate (M00022)
  Tryptophan biosynthesis, chorismate => tryptophan (M00023)
  Phenylalanine biosynthesis, chorismate => phenylpyruvate => phenylalanine (M00024)
  Tyrosine biosynthesis, chorismate => HPP => tyrosine (M00025)
